Gut microbiome atlas model msp_0734: D-Glutamine and D-glutamate metabolism
Organism: Firmicutes bacterium CAG:555 (metagenomic species pangenome msp_0734)
3 reactions.
The model file names no subsystems; reactions are grouped by the subsystem or pathway that their identifiers have in BiGG, VMH, KEGG or MetaCyc, so a group may be only a fragment of its pathway.

1. L-Glutamate racemase (rxn00193), EC 5.1.1.3
   L-Glutamate <-> D-Glutamate  (cytosol)

2. UDP-N-acetylmuramoyl-L-alanine:D-glutamate ligase(ADP-forming) (rxn02008), EC 6.3.2.9
   ATP + D-Glutamate + UDP-N-acetylmuramoyl-L-alanine -> ADP + Phosphate + H+ + UDP-N-acetylmuramoyl-L-alanyl-D-glutamate  (cytosol)

3. UDP-N-acetylmuramate:L-alanine ligase (ADP-forming) (rxn02286), EC 6.3.2.8
   ATP + L-Alanine + UDP-MurNAc -> ADP + Phosphate + H+ + UDP-N-acetylmuramoyl-L-alanine  (cytosol)